Metabolic pathways - Mycobacterium kansasii ATCC 12478 (part 6 of 9)
KEGG pathway mkn01100
Organism: Mycobacterium kansasii ATCC 12478 (Prokaryotes > Bacteria > Actinomycetota > Mycobacterium)
Genes are placed on KEGG's reference pathway by orthology. The organism may not use every step.
Only part of this genome's gene assignments is listed here.

Further reactions:
Glutaryl-CoA <=> Crotonoyl-CoA. Glutaryl-CoA + Electron-transferring flavoprotein <=> Crotonoyl-CoA + Reduced electron-transferring flavoprotein + CO2 (R02488, EC 1.3.8.6). Catalysed by glutaryl-CoA dehydrogenase: MKAN_17765.
D-Glycerate <=> 2-Phospho-D-glycerate. D-Glycerate + ATP <=> 2-Phospho-D-glycerate + ADP (R08572, EC 2.7.1.165). Catalysed by glycerate 2-kinase: MKAN_02935, MKAN_11470.
2-Phosphoglycolate <=> Glycolate. 2-Phosphoglycolate + H2O <=> Glycolate + Orthophosphate (R01334, EC 3.1.3.18). Catalysed by phosphoglycolate phosphatase: MKAN_03260.
Glycolate + Oxygen <=> Glyoxylate + Hydrogen peroxide (R00475, EC 1.1.3.15). Catalysed by glycolate dehydrogenase FAD-linked subunit: MKAN_03665, MKAN_06760.
3-Ketoglutaryl-[acp] methyl ester <=> 3-Hydroxyglutaryl-[acp] methyl ester. 3-Ketoglutaryl-[acp] methyl ester + NADPH + H+ <=> 3-Hydroxyglutaryl-[acp] methyl ester + NADP+ (R10116, EC 1.1.1.100). Catalysed by 3-oxoacyl-[acyl-carrier protein] reductase: MKAN_06120, MKAN_10090, MKAN_12030, MKAN_13795, MKAN_15770, fabG, MKAN_22635.
3-Ketopimeloyl-[acp] methyl ester <=> 3-Hydroxypimeloyl-[acp] methyl ester. 3-Ketopimeloyl-[acp] methyl ester + NADPH + H+ <=> 3-Hydroxypimeloyl-[acp] methyl ester + NADP+ (R10120, EC 1.1.1.100). Catalysed by 3-oxoacyl-[acyl-carrier protein] reductase: MKAN_06120, MKAN_10090, MKAN_12030, MKAN_13795, MKAN_15770, fabG, MKAN_22635.
Guanosine <=> alpha-D-Ribose 1-phosphate. Guanosine + Orthophosphate <=> Guanine + alpha-D-Ribose 1-phosphate (R02147, EC 2.4.2.1). Catalysed by purine-nucleoside phosphorylase: MKAN_20835; purine-nucleoside/S-methyl-5'-thioadenosine phosphorylase / adenosine deaminase: MKAN_02670.
D-Ribulose 1-phosphate <=> Glycerone phosphate. D-Ribulose 1-phosphate <=> Glycerone phosphate + Glycolaldehyde (R12696, EC 4.1.2.17). Catalysed by L-fuculose-phosphate aldolase: MKAN_19805, MKAN_26280.
Chorismate <=> 4-Hydroxybenzoate. 4-Hydroxybenzoate + Pyruvate <=> Chorismate (R01302, EC 4.1.3.40). Catalysed by chorismate lyase: MKAN_01105, MKAN_23935.
2-Methoxy-6-all-trans-polyprenyl-1,4-benzoquinol <=> 5-Methoxy-2-methyl-3-(all-trans-polyprenyl)benzene-1,4-diol. S-Adenosyl-L-methionine + 2-Methoxy-6-all-trans-polyprenyl-1,4-benzoquinol <=> S-Adenosyl-L-homocysteine + 5-Methoxy-2-methyl-3-(all-trans-polyprenyl)benzene-1,4-diol (R09737, EC 2.1.1.201). Catalysed by demethylmenaquinone methyltransferase / 2-methoxy-6-polyprenyl-1,4-benzoquinol methylase: MKAN_18830.
D-Xylulose <=> D-Xylulose 5-phosphate. ATP + D-Xylulose <=> ADP + D-Xylulose 5-phosphate (R01639, EC 2.7.1.17). Catalysed by xylulokinase: MKAN_19815.
4-Methylbenzyl alcohol <=> p-Tolualdehyde. 4-Methylbenzyl alcohol + NAD+ <=> p-Tolualdehyde + NADH + H+ (R05282, EC 1.1.1.90). Catalysed by aryl-alcohol dehydrogenase: MKAN_22780.
2-Methylbenzyl alcohol <=> 2-Methylbenzaldehyde. 2-Methylbenzyl alcohol + NAD+ <=> 2-Methylbenzaldehyde + NADH + H+ (R05348, EC 1.1.1.90). Catalysed by aryl-alcohol dehydrogenase: MKAN_22780.
3-Methylbenzyl alcohol <=> 3-Methylbenzaldehyde. 3-Methylbenzyl alcohol + NAD+ <=> 3-Methylbenzaldehyde + NADH + H+ (R05347, EC 1.1.1.90). Catalysed by aryl-alcohol dehydrogenase: MKAN_22780.
2-(1,2-Epoxy-1,2-dihydrophenyl)acetyl-CoA <=> 2-Oxepin-2(3H)-ylideneacetyl-CoA (R09837, EC 5.3.3.18). Catalysed by 2-(1,2-epoxy-1,2-dihydrophenyl)acetyl-CoA isomerase: MKAN_22775.
3-Oxo-5,6-dehydrosuberyl-CoA <=> 5-Carboxy-2-pentenoyl-CoA. 3-Oxo-5,6-dehydrosuberyl-CoA + CoA <=> 5-Carboxy-2-pentenoyl-CoA + Acetyl-CoA (R09839, EC 2.3.1.223). Catalysed by 2-(1,2-epoxy-1,2-dihydrophenyl)acetyl-CoA isomerase: MKAN_22775.
5-Carboxy-2-pentenoyl-CoA <=> (3S)-3-Hydroxyadipyl-CoA. 5-Carboxy-2-pentenoyl-CoA + H2O <=> (3S)-3-Hydroxyadipyl-CoA (R06942, EC 4.2.1.17). Catalysed by enoyl-CoA hydratase: MKAN_08175, MKAN_23265, MKAN_27170; 3-hydroxyacyl-CoA dehydrogenase / enoyl-CoA hydratase / 3-hydroxybutyryl-CoA epimerase: MKAN_09625.
(3S)-3-Hydroxyadipyl-CoA <=> 3-Oxoadipyl-CoA. (3S)-3-Hydroxyadipyl-CoA + NAD+ <=> 3-Oxoadipyl-CoA + NADH + H+ (R06941, EC 1.1.1.157, 1.1.1.35). Catalysed by 3-hydroxybutyryl-CoA dehydrogenase: MKAN_18255, MKAN_21550, MKAN_22905, MKAN_28550; 3-hydroxyacyl-CoA dehydrogenase / enoyl-CoA hydratase / 3-hydroxybutyryl-CoA epimerase: MKAN_09625.
3-Oxoadipyl-CoA <=> Succinyl-CoA. Succinyl-CoA + Acetyl-CoA <=> CoA + 3-Oxoadipyl-CoA (R00829, EC 2.3.1.16). Catalysed by acetyl-CoA acyltransferase: MKAN_07495, MKAN_09965, MKAN_10280, MKAN_21520, MKAN_24925.
Oxaloacetate <=> L-Aspartate. L-Aspartate + 2-Oxoglutarate <=> Oxaloacetate + L-Glutamate (R00355, EC 2.6.1.1). Catalysed by aspartate aminotransferase: MKAN_04065.
Pyruvate <=> L-Alanine. L-Alanine + 2-Oxoglutarate <=> Pyruvate + L-Glutamate (R00258, EC 2.6.1.2). Catalysed by alanine-synthesizing transaminase: MKAN_17345.
(6Z,9Z,12Z,15Z,18Z,21Z)-Tetracosahexaenoyl-CoA => (2E,6Z,9Z,12Z,15Z,18Z,21Z)-Tetracosaheptaenoyl-CoA. (6Z,9Z,12Z,15Z,18Z,21Z)-Tetracosahexaenoyl-CoA + Oxygen <=> (2E,6Z,9Z,12Z,15Z,18Z,21Z)-Tetracosaheptaenoyl-CoA + Hydrogen peroxide (R07934, EC 1.3.3.6). Catalysed by acyl-CoA oxidase: MKAN_04600.
(6Z,9Z,12Z,15Z,18Z)-Tetracosapentaenoyl-CoA => (2E,6Z,9Z,12Z,15Z,18Z)-Tetracosahexaenoyl-CoA. (6Z,9Z,12Z,15Z,18Z)-Tetracosapentaenoyl-CoA + Oxygen <=> (2E,6Z,9Z,12Z,15Z,18Z)-Tetracosahexaenoyl-CoA + Hydrogen peroxide (R07950, EC 1.3.3.6). Catalysed by acyl-CoA oxidase: MKAN_04600.
Indoleglycerol phosphate <=> Indole. Indoleglycerol phosphate <=> Indole + D-Glyceraldehyde 3-phosphate (R02340, EC 4.2.1.20). Catalysed by tryptophan synthase alpha chain: MKAN_27930; tryptophan synthase beta chain: MKAN_27925.
Nitric oxide <=> Nitrous oxide. 2 Nitric oxide + 2 Ferrocytochrome c + 2 H+ <=> Nitrous oxide + 2 Ferricytochrome c + H2O (R00294, EC 1.7.2.5). Catalysed by nitric oxide reductase subunit B: MKAN_22395.
7,8-Dihydroneopterin 3'-triphosphate <=> 6-Carboxy-5,6,7,8-tetrahydropterin. 7,8-Dihydroneopterin 3'-triphosphate + H2O <=> 6-Carboxy-5,6,7,8-tetrahydropterin + Acetaldehyde + Triphosphate (R09959, EC 4.1.2.50). Catalysed by 6-pyruvoyltetrahydropterin/6-carboxytetrahydropterin synthase: MKAN_11080, MKAN_11085, MKAN_11095.
Acetate <=> Acetyl-CoA. ATP + Acetate + CoA <=> AMP + Diphosphate + Acetyl-CoA (R00235, EC 6.2.1.1). Catalysed by acetyl-CoA synthetase: MKAN_04185, MKAN_09980, MKAN_12780.
2-Oxo-3-hydroxy-4-phosphobutanoate <=> O-Phospho-4-hydroxy-L-threonine. O-Phospho-4-hydroxy-L-threonine + 2-Oxoglutarate <=> 2-Oxo-3-hydroxy-4-phosphobutanoate + L-Glutamate (R05085, EC 2.6.1.52). Catalysed by phosphoserine aminotransferase: MKAN_09440.
Pyridoxine phosphate <=> Pyridoxal phosphate. Pyridoxine phosphate + Oxygen <=> Hydrogen peroxide + Pyridoxal phosphate (R00278, EC 1.4.3.5). Catalysed by pyridoxamine 5'-phosphate oxidase: MKAN_09400, MKAN_25000.
Thiamin monophosphate <=> Thiamine. Thiamin monophosphate + H2O <=> Thiamine + Orthophosphate (R02135, EC 3.1.3.100). Catalysed by ribosome biogenesis GTPase / thiamine phosphate phosphatase: MKAN_21530.
2-trans,6-trans-Farnesal <=> Farnesoic acid. 2-trans,6-trans-Farnesal + NAD+ + H2O <=> Farnesoic acid + NADH + H+ (R08146, EC 1.2.1.3). Catalysed by aldehyde dehydrogenase (NAD+): MKAN_05790, MKAN_07165, MKAN_07650, MKAN_09825, MKAN_11260, MKAN_16070, MKAN_16665, MKAN_22845.
L-Threonine <=> 2-Oxobutanoate. L-Threonine <=> 2-Oxobutanoate + Ammonia (R00996, EC 4.3.1.19). Catalysed by threonine dehydratase: MKAN_03675, MKAN_27720.
S-Adenosyl-L-homocysteine <=> S-Ribosyl-L-homocysteine. S-Adenosyl-L-homocysteine + H2O <=> S-Ribosyl-L-homocysteine + Adenine (R00194, EC 3.2.2.9). Catalysed by adenosylhomocysteine nucleosidase: MKAN_15505.
7,8-Dihydroneopterin 3'-triphosphate <=> 6-Pyruvoyltetrahydropterin. 7,8-Dihydroneopterin 3'-triphosphate <=> 6-Pyruvoyltetrahydropterin + Triphosphate (R04286, EC 4.2.3.12). Catalysed by 6-pyruvoyltetrahydropterin/6-carboxytetrahydropterin synthase: MKAN_11080, MKAN_11085, MKAN_11095.
Ammonia <=> L-Glutamine. ATP + L-Glutamate + Ammonia <=> ADP + Orthophosphate + L-Glutamine (R00253, EC 6.3.1.2). Catalysed by glutamine synthetase: MKAN_03060, MKAN_03080.
(2R)-3-Sulfolactate <=> 3-Sulfopyruvate. (2R)-3-Sulfolactate + NAD+ <=> 3-Sulfopyruvate + NADH + H+ (R07136, EC 1.1.1.37). Catalysed by malate dehydrogenase: MKAN_06865.
Sedoheptulose 7-phosphate <=> D-glycero-beta-D-manno-Heptose 7-phosphate (R05645, EC 5.3.1.28). Catalysed by D-sedoheptulose 7-phosphate isomerase: MKAN_12960, MKAN_24615.
Homogentisate <=> 4-Maleylacetoacetate. Homogentisate + Oxygen <=> 4-Maleylacetoacetate (R02519, EC 1.13.11.5). Catalysed by homogentisate 1,2-dioxygenase: MKAN_22275.
Propanoyl-CoA <=> Propenoyl-CoA. Propanoyl-CoA + Oxygen <=> Propenoyl-CoA + Hydrogen peroxide (R12356, EC 1.3.3.6). Catalysed by acyl-CoA oxidase: MKAN_04600.
3-Oxopropanoate <=> Acetyl-CoA. 3-Oxopropanoate + CoA + NAD+ <=> Acetyl-CoA + CO2 + NADH + H+ (R00705, EC 1.2.1.18, 1.2.1.27). Catalysed by malonate-semialdehyde dehydrogenase (acetylating) / methylmalonate-semialdehyde dehydrogenase: MKAN_19915.
3-Oxopropanoate <=> Acetyl-CoA. 3-Oxopropanoate + CoA + NADP+ <=> Acetyl-CoA + CO2 + NADPH + H+ (R00706, EC 1.2.1.18). Catalysed by malonate-semialdehyde dehydrogenase (acetylating) / methylmalonate-semialdehyde dehydrogenase: MKAN_19915.
O-Phospho-L-homoserine <=> L-Threonine. O-Phospho-L-homoserine + H2O <=> L-Threonine + Orthophosphate (R01466, EC 4.2.3.1). Catalysed by threonine synthase: MKAN_06410.
2-Hydroxycyclohexane-1-carbonyl-CoA <=> 2-Oxocyclohexane-1-carbonyl-CoA. 2-Hydroxycyclohexane-1-carbonyl-CoA + NAD+ <=> 2-Oxocyclohexane-1-carbonyl-CoA + NADH + H+ (R05582, EC 1.1.1.-). Catalysed by 2-hydroxycyclohexanecarboxyl-CoA dehydrogenase: MKAN_09830.
L-Ribulose 5-phosphate <=> D-Xylulose 5-phosphate (R05850, EC 5.1.3.4). Catalysed by L-ribulose-5-phosphate 4-epimerase: MKAN_11185.
Acetyl-CoA + Malonyl-[acyl-carrier protein] <=> Acetoacetyl-[acp]. Acetyl-CoA + Malonyl-[acyl-carrier protein] <=> Acetoacetyl-[acp] + CoA + CO2 (R10707, EC 2.3.1.180). Catalysed by 3-oxoacyl-[acyl-carrier-protein] synthase III: MKAN_04115, MKAN_04120, MKAN_19885.
L-Serine <=> Pyruvate. L-Serine <=> Pyruvate + Ammonia (R00220, EC 4.3.1.19). Catalysed by threonine dehydratase: MKAN_03675, MKAN_27720.
3-Aminopropanal <=> beta-Alanine. 3-Aminopropanal + NAD+ + H2O <=> beta-Alanine + NADH + H+ (R00904, EC 1.2.1.3). Catalysed by aldehyde dehydrogenase (NAD+): MKAN_05790, MKAN_07165, MKAN_07650, MKAN_09825, MKAN_11260, MKAN_16070, MKAN_16665, MKAN_22845.
8-Amino-7-(carboxyamino)nonanoate <=> Dethiobiotin. 8-Amino-7-(carboxyamino)nonanoate + ATP <=> Dethiobiotin + ADP + Orthophosphate (R12934, EC 6.3.3.3). Catalysed by dethiobiotin synthetase: MKAN_27780.
1D-myo-Inositol 3-phosphate <=> myo-Inositol. 1D-myo-Inositol 3-phosphate + H2O <=> myo-Inositol + Orthophosphate (R01187, EC 3.1.3.25). Catalysed by myo-inositol-1(or 4)-monophosphatase: MKAN_25370, MKAN_27870.
2-Oxo-2,3-dihydrofuran-5-acetate <=> 3-Oxoadipate. 2-Oxo-2,3-dihydrofuran-5-acetate + H2O <=> 3-Oxoadipate (R02991, EC 3.1.1.24). Catalysed by 3-oxoadipate enol-lactonase / 4-carboxymuconolactone decarboxylase: MKAN_01100, MKAN_23755.
sn-Glycerol 3-phosphate <=> 1-Acyl-sn-glycerol 3-phosphate. sn-Glycerol 3-phosphate + Acyl-CoA <=> 1-Acyl-sn-glycerol 3-phosphate + CoA (R00851, EC 2.3.1.15). Catalysed by glycerol-3-phosphate O-acyltransferase: MKAN_05550, MKAN_27705.
1-Acyl-sn-glycerol 3-phosphate <=> Phosphatidate. Phosphatidate + CoA <=> 1-Acyl-sn-glycerol 3-phosphate + Acyl-CoA (R02241, EC 2.3.1.51). Catalysed by 1-acyl-sn-glycerol-3-phosphate acyltransferase: MKAN_02805.
1,2-Diacyl-sn-glycerol <=> Triacylglycerol. Triacylglycerol + CoA <=> 1,2-Diacyl-sn-glycerol + Acyl-CoA (R02251, EC 2.3.1.20). Catalysed by wax synthase / diacylglycerol O-acyltransferase: MKAN_00070, MKAN_03100, MKAN_03610, MKAN_03750, MKAN_03760, MKAN_05560, MKAN_09615, MKAN_11475, MKAN_13680, MKAN_13770, MKAN_16620, MKAN_20455, MKAN_21475, MKAN_22420, MKAN_22880, MKAN_22960, MKAN_24280, MKAN_25895, MKAN_25925, MKAN_26845, MKAN_26905; diacylglycerol O-acyltransferase / trehalose O-mycolyltransferase / mycolyltransferase Ag85: MKAN_00750, MKAN_09020, MKAN_12945, MKAN_14190, MKAN_15880.
2,5-Dioxopentanoate <=> 2-Oxoglutarate. 2,5-Dioxopentanoate + NADP+ + H2O <=> 2-Oxoglutarate + NADPH + H+ (R00264, EC 1.2.1.3). Catalysed by aldehyde dehydrogenase (NAD+): MKAN_05790, MKAN_07165, MKAN_07650, MKAN_09825, MKAN_11260, MKAN_16070, MKAN_16665, MKAN_22845.
(S)-1-Pyrroline-5-carboxylate <=> L-Proline. L-Proline + NAD+ <=> (S)-1-Pyrroline-5-carboxylate + NADH + H+ (R01248, EC 1.5.1.2). Catalysed by pyrroline-5-carboxylate reductase: MKAN_18415.
Sedoheptulose 7-phosphate <=> D-glycero-alpha-D-manno-Heptose 7-phosphate (R09769, EC 5.3.1.28). Catalysed by D-sedoheptulose 7-phosphate isomerase: MKAN_12960, MKAN_24615.
Benzyl alcohol <=> Benzaldehyde. Benzyl alcohol + NAD+ <=> Benzaldehyde + NADH + H+ (R01763, EC 1.1.1.90). Catalysed by aryl-alcohol dehydrogenase: MKAN_22780.
L-Arogenate <=> L-Phenylalanine. L-Arogenate <=> L-Phenylalanine + H2O + CO2 (R00691, EC 4.2.1.51). Catalysed by prephenate dehydratase: MKAN_14330.
UDP-glucuronate <=> UDP-D-xylose. UDP-glucuronate <=> UDP-D-xylose + CO2 (R01384, EC 4.1.1.35). Catalysed by UDP-glucuronate decarboxylase: MKAN_27470.
GDP-4-dehydro-6-deoxy-D-mannose <=> GDP-L-fucose. GDP-L-fucose + NADP+ <=> GDP-4-dehydro-6-deoxy-D-mannose + NADPH + H+ (R05692, EC 1.1.1.271). Catalysed by GDP-L-fucose synthase: MKAN_23855.
UDP-N-acetyl-D-mannosamine <=> UDP-N-acetyl-D-mannosaminouronate. UDP-N-acetyl-D-mannosamine + 2 NAD+ + H2O <=> UDP-N-acetyl-D-mannosaminouronate + 2 NADH + 2 H+ (R03317, EC 1.1.1.336). Catalysed by UDP-N-acetyl-D-mannosaminuronic acid dehydrogenase: MKAN_27380.
UDP-alpha-D-galactose <=> UDP-alpha-D-galactofuranose (R00505, EC 5.4.99.9). Catalysed by UDP-galactopyranose mutase: MKAN_14215.
Hexadecanoic acid <=> Palmitoyl-CoA. ATP + Hexadecanoic acid + CoA <=> AMP + Palmitoyl-CoA + Diphosphate (R01280, EC 6.2.1.3). Catalysed by long-chain-fatty-acid---CoA ligase: MKAN_02830, MKAN_10320, MKAN_13735, MKAN_21580, MKAN_25855.
Ubiquinone + NADH + H+ => Ubiquinol + NAD+. Ubiquinone + NADH + H+ + 4 H+ <=> Ubiquinol + NAD+ + 4 H+ (R11945, EC 7.1.1.2). Catalysed by NADH-quinone oxidoreductase subunit A: MKAN_22190; NADH-quinone oxidoreductase subunit B: MKAN_22185; NADH-quinone oxidoreductase subunit C: MKAN_22180; NADH-quinone oxidoreductase subunit D: MKAN_22175; NADH-quinone oxidoreductase subunit E: MKAN_22170; NADH-quinone oxidoreductase subunit F: MKAN_22165; NADH-quinone oxidoreductase subunit G: MKAN_22160; NADH-quinone oxidoreductase subunit H: MKAN_22155; NADH-quinone oxidoreductase subunit I: MKAN_22150; NADH-quinone oxidoreductase subunit J: MKAN_22145; NADH-quinone oxidoreductase subunit K: MKAN_22140; NADH-quinone oxidoreductase subunit L: MKAN_22135; NADH-quinone oxidoreductase subunit M: MKAN_22130; NADH-quinone oxidoreductase subunit N: MKAN_22125.
D-Ribose 5-phosphate <=> 5-Phospho-alpha-D-ribose 1-diphosphate. ATP + D-Ribose 5-phosphate <=> AMP + 5-Phospho-alpha-D-ribose 1-diphosphate (R01049, EC 2.7.6.1). Catalysed by ribose-phosphate pyrophosphokinase: MKAN_08505.
D-Ribose 5-phosphate + D-Glyceraldehyde 3-phosphate + L-Glutamine <=> Pyridoxal phosphate. D-Ribose 5-phosphate + D-Glyceraldehyde 3-phosphate + L-Glutamine <=> Pyridoxal phosphate + L-Glutamate + 3 H2O + Orthophosphate (R10089, EC 4.3.3.6). Catalysed by pyridoxal 5'-phosphate synthase pdxS subunit: MKAN_24995, MKAN_26075; pyridoxal 5'-phosphate synthase pdxT subunit: MKAN_26085.
2-Oxoadipate <=> Glutaryl-CoA. 2-Oxoadipate + CoA + NAD+ <=> Glutaryl-CoA + CO2 + NADH + H+ (R01933, EC 1.2.1.-). Catalysed by dihydrolipoyl dehydrogenase: MKAN_18225.
3-Oxostearoyl-[acp] <=> (3R)-3-Hydroxyoctadecanoyl-[acyl-carrier protein]. 3-Oxostearoyl-[acp] + NADPH + H+ <=> (3R)-3-Hydroxyoctadecanoyl-[acyl-carrier protein] + NADP+ (R07763, EC 1.1.1.100). Catalysed by 3-oxoacyl-[acyl-carrier protein] reductase: MKAN_06120, MKAN_10090, MKAN_12030, MKAN_13795, MKAN_15770, fabG, MKAN_22635.
Retinol <=> Retinal. Retinol + NAD+ <=> Retinal + NADH + H+ (R02124, EC 1.1.1.1). Catalysed by alcohol dehydrogenase: MKAN_07995; S-(hydroxymethyl)glutathione dehydrogenase / alcohol dehydrogenase: MKAN_03160, MKAN_11295; alcohol dehydrogenase, propanol-preferring: MKAN_00545.
CoA <=> Acyl-carrier protein. CoA + Apo-[acyl-carrier protein] <=> Adenosine 3',5'-bisphosphate + Acyl-carrier protein (R01625, EC 2.7.8.7). Catalysed by holo-[acyl-carrier protein] synthase: MKAN_05765.
Pantetheine 4'-phosphate <=> Dephospho-CoA. Dephospho-CoA + H2O <=> Pantetheine 4'-phosphate + AMP (R03036, EC 3.6.1.9). Catalysed by nucleoside triphosphate diphosphatase: MKAN_08475.
Hexadecanoyl-[acp] <=> Hexadecenoyl-[acyl-carrier protein]. Hexadecanoyl-[acp] + 2 Reduced ferredoxin + Oxygen + 2 H+ <=> Hexadecenoyl-[acyl-carrier protein] + 2 Oxidized ferredoxin + 2 H2O (R08161, EC 1.14.19.2). Catalysed by acyl-[acyl-carrier protein] desaturase: MKAN_04915, MKAN_10655; acyl-[acyl-carrier protein] desaturase: MKAN_08055.
Acetoacetyl-CoA <=> Acetoacetate. Succinyl-CoA + Acetoacetate <=> Succinate + Acetoacetyl-CoA (R00410, EC 2.8.3.5). Catalysed by 3-oxoacid CoA-transferase subunit A: MKAN_05640; 3-oxoacid CoA-transferase subunit B: MKAN_05630.
Acetoacetyl-CoA <=> (S)-3-Hydroxybutanoyl-CoA. (S)-3-Hydroxybutanoyl-CoA + NADP+ <=> Acetoacetyl-CoA + NADPH + H+ (R01976, EC 1.1.1.157). Catalysed by 3-hydroxybutyryl-CoA dehydrogenase: MKAN_18255, MKAN_21550, MKAN_22905, MKAN_28550.
(S)-3-Hydroxybutanoyl-CoA <=> (R)-3-Hydroxybutanoyl-CoA (R03276, EC 5.1.2.3). Catalysed by 3-hydroxyacyl-CoA dehydrogenase / enoyl-CoA hydratase / 3-hydroxybutyryl-CoA epimerase: MKAN_09625.
(R)-3-Hydroxybutanoyl-CoA <=> Poly-beta-hydroxybutyrate. n (R)-3-Hydroxybutanoyl-CoA <=> Poly-beta-hydroxybutyrate + n CoA (R04254, EC 2.3.1.304). Catalysed by poly[(R)-3-hydroxyalkanoate] polymerase subunit PhaC: MKAN_21585.
3-Oxopropanoate <=> beta-Alanine. beta-Alanine + 2-Oxoglutarate <=> 3-Oxopropanoate + L-Glutamate (R00908, EC 2.6.1.19). Catalysed by 4-aminobutyrate aminotransferase / (S)-3-amino-2-methylpropionate transaminase / 5-aminovalerate transaminase: MKAN_26160.
Propanoyl-CoA <=> Propanoyl phosphate. Propanoyl-CoA + Orthophosphate <=> Propanoyl phosphate + CoA (R00921, EC 2.3.1.8). Catalysed by phosphate acetyltransferase: MKAN_17815.
Propanoyl-CoA <=> 2-Methylacetoacetyl-CoA. Propanoyl-CoA + Acetyl-CoA <=> CoA + 2-Methylacetoacetyl-CoA (R00927, EC 2.3.1.16). Catalysed by acetyl-CoA acyltransferase: MKAN_07495, MKAN_09965, MKAN_10280, MKAN_21520, MKAN_24925.
Propanoyl-CoA <=> Enzyme N6-(S-propyldihydrolipoyl)lysine. Propanoyl-CoA + Enzyme N6-(dihydrolipoyl)lysine <=> CoA + Enzyme N6-(S-propyldihydrolipoyl)lysine (R10998, EC 2.3.1.168). Catalysed by 2-oxoisovalerate dehydrogenase E2 component (dihydrolipoyl transacylase): MKAN_05590.
2,5-Dichloro-4-oxohex-2-enedioate <=> 2,5-Dichloro-carboxymethylenebut-2-en-4-olide. 2,5-Dichloro-carboxymethylenebut-2-en-4-olide + H2O <=> 2,5-Dichloro-4-oxohex-2-enedioate (R06835, EC 3.1.1.45). Catalysed by carboxymethylenebutenolidase: MKAN_01775, MKAN_04810, MKAN_08250, MKAN_25070.
L-Glutamate <=> L-Glutamine. L-Glutamine + H2O <=> L-Glutamate + Ammonia (R00256, EC 3.5.1.2, 6.3.5.5). Catalysed by carbamoyl-phosphate synthase large subunit: MKAN_26615, MKAN_27465; carbamoyl-phosphate synthase small subunit: MKAN_26610; phosphoribosylformylglycinamidine synthase subunit PurQ / glutaminase: MKAN_11070.
L-Glutamate <=> D-Glutamate (R00260, EC 5.1.1.3). Catalysed by glutamate racemase: MKAN_06195.
2-Oxoglutarate <=> L-Glutamate. 2 L-Glutamate + NADP+ <=> L-Glutamine + 2-Oxoglutarate + NADPH + H+ (R00114, EC 1.4.1.13). Catalysed by glutamate synthase (NADPH) large chain: MKAN_14440; glutamate synthase (NADPH) small chain: gltD.
L-Glutamate <=> (S)-1-Pyrroline-5-carboxylate. (S)-1-Pyrroline-5-carboxylate + NAD+ + 2 H2O <=> L-Glutamate + NADH + H+ (R00707, EC 1.2.1.88). Catalysed by 1-pyrroline-5-carboxylate dehydrogenase: MKAN_07200.
2-Oxoglutarate <=> L-Glutamate. L-Glutamate + NAD+ + H2O <=> 2-Oxoglutarate + Ammonia + NADH + H+ (R00243, EC 1.4.1.2). Catalysed by glutamate dehydrogenase: MKAN_05530.
Glycine + 2-Oxoglutarate <=> Glyoxylate + L-Glutamate. Glycine + H2O + Oxygen <=> Glyoxylate + Ammonia + Hydrogen peroxide (R00366, EC 1.4.3.3). Catalysed by D-amino-acid oxidase: MKAN_00885.
(4R)-4-Hydroxy-2-oxoglutarate <=> L-erythro-4-Hydroxyglutamate. L-erythro-4-Hydroxyglutamate + 2-Oxoglutarate <=> (4R)-4-Hydroxy-2-oxoglutarate + L-Glutamate (R05052, EC 2.6.1.1). Catalysed by aspartate aminotransferase: MKAN_04065.
L-erythro-4-Hydroxyglutamate <=> L-1-Pyrroline-3-hydroxy-5-carboxylate. L-1-Pyrroline-3-hydroxy-5-carboxylate + NAD+ + 2 H2O <=> L-erythro-4-Hydroxyglutamate + NADH + H+ (R04444, EC 1.2.1.88). Catalysed by 1-pyrroline-5-carboxylate dehydrogenase: MKAN_07200.
L-erythro-4-Hydroxyglutamate <=> L-1-Pyrroline-3-hydroxy-5-carboxylate. L-1-Pyrroline-3-hydroxy-5-carboxylate + NADP+ + 2 H2O <=> L-erythro-4-Hydroxyglutamate + NADPH + H+ (R04445, EC 1.2.1.88). Catalysed by 1-pyrroline-5-carboxylate dehydrogenase: MKAN_07200.
L-erythro-4-Hydroxyglutamate <=> L-4-Hydroxyglutamate semialdehyde. L-erythro-4-Hydroxyglutamate + NADH + H+ <=> L-4-Hydroxyglutamate semialdehyde + NAD+ + H2O (R05051, EC 1.2.1.88). Catalysed by 1-pyrroline-5-carboxylate dehydrogenase: MKAN_07200.
Glyoxylate <=> Glycolate. Glycolate + Acceptor <=> Glyoxylate + Reduced acceptor (R00476, EC 1.1.99.14). Catalysed by glycolate dehydrogenase FAD-linked subunit: MKAN_03665, MKAN_06760.
Pyruvate <=> (S)-Lactate. (S)-Lactate + 2 Ferricytochrome c <=> Pyruvate + 2 Ferrocytochrome c + 2 H+ (R00196, EC 1.1.2.3). Catalysed by L-lactate dehydrogenase (cytochrome): MKAN_00635.
(S)-Lactate <=> Acetate. (S)-Lactate + Oxygen <=> Acetate + CO2 + H2O (R00319, EC 1.13.12.4). Catalysed by lactate 2-monooxygenase: MKAN_20375, MKAN_24315.
Acetate <=> Acetyl adenylate. ATP + Acetate <=> Diphosphate + Acetyl adenylate (R00316, EC 6.2.1.1). Catalysed by acetyl-CoA synthetase: MKAN_04185, MKAN_09980, MKAN_12780.
Acetyl adenylate <=> Acetyl-CoA. Acetyl adenylate + CoA <=> AMP + Acetyl-CoA (R00236, EC 6.2.1.1). Catalysed by acetyl-CoA synthetase: MKAN_04185, MKAN_09980, MKAN_12780.
Acetaldehyde <=> Acetate. Acetaldehyde + NAD+ + H2O <=> Acetate + NADH + H+ (R00710, EC 1.2.1.3). Catalysed by aldehyde dehydrogenase (NAD+): MKAN_05790, MKAN_07165, MKAN_07650, MKAN_09825, MKAN_11260, MKAN_16070, MKAN_16665, MKAN_22845.
Acetaldehyde <=> Acetate. Acetaldehyde + NADP+ + H2O <=> Acetate + NADPH + H+ (R00711, EC 1.2.1.-). Catalysed by aldehyde dehydrogenase: MKAN_18190.
Acetyl phosphate <=> Acetate. Acetyl phosphate + H2O <=> Acetate + Orthophosphate (R00317, EC 3.6.1.7). Catalysed by acylphosphatase: MKAN_24080.
Pyruvate <=> (R)-Lactate. (R)-Lactate + NAD+ <=> Pyruvate + NADH + H+ (R00704, EC 1.1.1.28). Catalysed by D-lactate dehydrogenase: MKAN_03965, MKAN_03970.
Pyruvate <=> L-Cysteine. L-Cysteine + H2O <=> Hydrogen sulfide + Pyruvate + Ammonia (R00782, EC 4.4.1.13). Catalysed by cysteine-S-conjugate beta-lyase: MKAN_04045.
L-Cystine <=> Thiocysteine. L-Cystine + H2O <=> Pyruvate + Ammonia + Thiocysteine (R02408, EC 4.4.1.13). Catalysed by cysteine-S-conjugate beta-lyase: MKAN_04045.
L-Cysteate <=> 3-Sulfopyruvate. L-Cysteate + 2-Oxoglutarate <=> 3-Sulfopyruvate + L-Glutamate (R02433, EC 2.6.1.1). Catalysed by aspartate aminotransferase: MKAN_04065.
D-Alanine <=> D-Alanyl-D-alanine. ATP + 2 D-Alanine <=> ADP + Orthophosphate + D-Alanyl-D-alanine (R01150, EC 6.3.2.4). Catalysed by D-alanine-D-alanine ligase: MKAN_23655.
Pyruvate <=> Mercaptopyruvate. Mercaptopyruvate + Thioredoxin <=> Hydrogen sulfide + Pyruvate + Thioredoxin disulfide (R03105, EC 2.8.1.2). Catalysed by thiosulfate/3-mercaptopyruvate sulfurtransferase: MKAN_04000, MKAN_10720, MKAN_21030.
Pyruvate <=> Acetate. Pyruvate + Ubiquinone + H2O <=> Acetate + Ubiquinol + CO2 (R03145, EC 1.2.5.1). Catalysed by pyruvate dehydrogenase (quinone): MKAN_01515, MKAN_20385.
3-Sulfinylpyruvate <=> 3-Sulfino-L-alanine. 3-Sulfino-L-alanine + 2-Oxoglutarate <=> 3-Sulfinylpyruvate + L-Glutamate (R02619, EC 2.6.1.1). Catalysed by aspartate aminotransferase: MKAN_04065.
L-Cysteine + [Enzyme]-cysteine <=> [Enzyme]-S-sulfanylcysteine. [Enzyme]-cysteine + L-Cysteine <=> [Enzyme]-S-sulfanylcysteine + L-Alanine (R07460, EC 2.8.1.7). Catalysed by cysteine desulfurase: MKAN_15530, MKAN_23425.
3-Sulfino-L-alanine <=> Hypotaurine. 3-Sulfino-L-alanine <=> Hypotaurine + CO2 (R02466, EC 4.1.1.15). Catalysed by glutamate decarboxylase: MKAN_20150.
Taurine <=> L-Cysteate. L-Cysteate <=> Taurine + CO2 (R01682, EC 4.1.1.15). Catalysed by glutamate decarboxylase: MKAN_20150.
Mercaptopyruvate <=> L-Cysteine. L-Cysteine + 2-Oxoglutarate <=> Mercaptopyruvate + Glutamate (R00896, EC 2.6.1.1). Catalysed by aspartate aminotransferase: MKAN_04065.
Phosphoenolpyruvate <=> Pyruvate. Nucleoside triphosphate + Pyruvate <=> NDP + Phosphoenolpyruvate (R02320, EC 2.7.1.40). Catalysed by pyruvate kinase: MKAN_27955.
Phosphoenolpyruvate <=> Enolpyruvoyl-2-diphospho-5'-guanosine. Phosphoenolpyruvate + GTP <=> Enolpyruvoyl-2-diphospho-5'-guanosine + Diphosphate (R12646, EC 2.7.7.105). Catalysed by 2-phospho-L-lactate/phosphoenolpyruvate guanylyltransferase: MKAN_23645.
Enolpyruvoyl-2-diphospho-5'-guanosine <=> Dehydro coenzyme F420-0. Enolpyruvoyl-2-diphospho-5'-guanosine + 7,8-Didemethyl-8-hydroxy-5-deazariboflavin <=> GMP + Dehydro coenzyme F420-0 (R12648, EC 2.7.8.28). Catalysed by LPPG:FO 2-phospho-L-lactate transferase: MKAN_21200.
Dehydro coenzyme F420-0 <=> Coenzyme F420-0. Coenzyme F420-0 + FMN <=> Dehydro coenzyme F420-0 + Reduced FMN (R12720, EC 1.3.8.17). Catalysed by dehydro coenzyme F420 reductase / coenzyme F420-0:L-glutamate ligase / coenzyme F420-1:gamma-L-glutamate ligase: MKAN_21195.
Oxaloacetate <=> L-Aspartate. L-Aspartate + H2O + Oxygen <=> Oxaloacetate + Ammonia + Hydrogen peroxide (R00357, EC 1.4.3.16). Catalysed by L-aspartate oxidase: MKAN_27820.
2-Oxoglutarate <=> Succinyl-CoA. 2-Oxoglutarate + CoA + NAD+ <=> Succinyl-CoA + CO2 + NADH + H+ (R08549, EC 1.2.1.105). Catalysed by dihydrolipoyl dehydrogenase: MKAN_18225; multifunctional 2-oxoglutarate metabolism enzyme: kgd.
D-Glutamate <=> D-Glutamine. D-Glutamine + H2O <=> D-Glutamate + Ammonia (R01579, EC 3.5.1.2). Catalysed by phosphoribosylformylglycinamidine synthase subunit PurQ / glutaminase: MKAN_11070.
Lanosterol <=> 4,4-Dimethyl-5alpha-cholesta-8,14,24-trien-3beta-ol. Lanosterol + 6 Reduced ferredoxin + 6 H+ + 3 Oxygen <=> 4,4-Dimethyl-5alpha-cholesta-8,14,24-trien-3beta-ol + Formate + 6 Oxidized ferredoxin + 4 H2O (R12323, EC 1.14.15.36). Catalysed by sterol 14alpha-demethylase: MKAN_11280.
